iLca334_548 (Fxe/biomodels), a genome-scale metabolic model of an organism or community that the file does not name: subsystems with one or two reactions (part 2 of 2)

Lactose and Galactose Uptake and Utilization | Maltose and Maltodextrin Utilization | Entner-Doudoroff Pathway
- D-Glucose <=> beta-D-Glucose in the cytoplasm. alpha-D-Glucose 1-epimerase (EC 5.1.3.3), encoded by (peg1758) or (peg662).

Fermentations: Lactate | Pentose phosphate pathway | Pyruvate metabolism II: acetyl-CoA, acetogenesis from pyruvate
- Phosphate + H+ + D-Xylulose5-phosphate => H2O + Glyceraldehyde3-phosphate + Acetylphosphate in the cytoplasm. D-Xylulose 5-phosphate D-glyceraldehyde-3-phosphate-lyase (EC 4.1.2.22, 4.1.2.9), encoded by peg186.

Archaeal lipids
- Isopentenyldiphosphate + DMAPP => PPi + Geranyldiphosphate in the cytoplasm. Dimethylallyl-diphosphate:isopentenyl-diphosphate (EC 2.5.1.1), encoded by peg1604.
- Isopentenyldiphosphate + Geranyldiphosphate => PPi + Farnesyldiphosphate in the cytoplasm. Geranyl-diphosphate:isopentenyl-diphosphate geranyltrans-transferase (EC 2.5.1.10), encoded by peg1604.

Dehydrogenase complexes | TCA Cycle | Pyruvate metabolism II: acetyl-CoA, acetogenesis from pyruvate
- NAD + Dihydrolipoamide <=> NADH + H+ + Lipoamide in the cytoplasm. Dihydrolipoamide:NAD+ oxidoreductase (EC 1.8.1.4), encoded by (peg1405) or (peg1266).

Chorismate Synthesis | Phenylalanine synthesis
- Chorismate <=> Prephenate in the cytoplasm. Chorismate pyruvatemutase (EC 5.4.99.5), no gene assigned.

Redox-dependent regulation of nucleus processes | NAD and NADP cofactor biosynthesis global | NAD regulation
- PPi + Nicotinate ribonucleotide <=> H+ + PRPP + Niacin in the cytoplasm. Nicotinate D-ribonucleotide:pyrophosphate phosphoribosyltransferase (EC 2.4.2.11), encoded by (peg2696) or (peg1772).

Aminotransferases:Aromatic Pathway and More, A work in progress | Phenylalanine and Tyrosine Branches from Chorismate
- Oxaloacetate + Pretyrosine <=> L-Aspartate + Prephenate in the cytoplasm. L-Aspartate:2-oxoglutarate aminotransferase (EC 2.6.1.57, 2.6.1.78), encoded by (peg829) or (peg2103).

D-gluconate and ketogluconates metabolism | Sugar utilization in Thermotoga | Entner-Doudoroff Pathway
- ATP + GLCN <=> ADP + 6-Phospho-D-gluconate in the cytoplasm. ATP:D-Gluconate 6-phosphotransferase (EC 2.7.1.12), encoded by peg241.

Experimental tye | D-gluconate and ketogluconates metabolism
- NADP + L-Lyxitol <=> NADPH + H+ + L-Arabinose in the cytoplasm. L-Arabitol:NADP+ 1-oxidoreductase (EC 1.1.1.21), encoded by peg238.

Pterin biosynthesis
- NADH + H+ + Dihydrobiopterin <=> NAD + Tetrahydrobiopterin in the cytoplasm. NADH:6,7-dihydropteridine oxidoreductase (EC 1.5.1.34, 1.6.99.7), encoded by peg1384.
- NADPH + H+ + Dihydrobiopterin <=> NADP + Tetrahydrobiopterin in the cytoplasm. NADPH:6,7-dihydropteridine oxidoreductase (EC 1.5.1.34), encoded by peg1384.

Alginate metabolism | Mannose Metabolism | Perosamine Synthesis Vibrio
- D-mannose-6-phosphate <=> D-Mannose1-phosphate in the cytoplasm. D-Mannose 6-phosphate 1,6-phosphomutase (EC 5.4.2.8), encoded by peg908.

Calvin-Benson cycle | Pyridoxin (Vitamin B6) Biosynthesis | Glutaredoxins | Redox-dependent regulation of nucleus processes | Glycolysis and Gluconeogenesis | Entner-Doudoroff Pathway
- H2O + NAD + D-Erythrose4-phosphate <=> NADH + 2 H+ + 4-Phosphoerythronate in the cytoplasm. D-erythrose 4-phosphate:NAD+ oxidoreductase (EC 1.2.1.72), encoded by peg925.

Folate Biosynthesis | Folate Biosynthesis (Phoenix Copy) | Pentose phosphate pathway
- Glyceraldehyde3-phosphate + Sedoheptulose7-phosphate <=> D-fructose-6-phosphate + D-Erythrose4-phosphate in the cytoplasm. Sedoheptulose-7-phosphate:D-glyceraldehyde-3-phosphate (EC 2.2.1.2), encoded by (peg375) or (peg2648).

Deoxyribose and Deoxynucleoside Catabolism | pyrimidine conversions
- Phosphate + H+ + Uridine <=> Uracil + Ribose 1-phosphate in the cytoplasm. Uridine:orthophosphate ribosyltransferase (EC 2.4.2.2, 2.4.2.3), encoded by (peg2151) or (peg2290).
- Phosphate + H+ + Cytidine <=> Cytosine + Ribose 1-phosphate in the cytoplasm. Cytidine:orthophosphate alpha-D-ribosyltransferase (EC 2.4.2.2), encoded by peg2151.

Murein hydrolase regulation and cell death | tRNA modification Bacteria | pyrimidine conversions
- H2O + H+ + Cytidine => NH3 + Uridine in the cytoplasm. Cytidine aminohydrolase (EC 3.5.4.5), encoded by peg1480.
- H2O + H+ + Deoxycytidine => NH3 + Deoxyuridine in the cytoplasm. Deoxycytidine aminohydrolase (EC 3.5.4.14, 3.5.4.5), encoded by peg1480.

Leucine Degradation and HMG-CoA Metabolism | Archaeal lipids | Mevalonate Branch of Isoprenoid Biosynthesis | Ketoisovalerate oxidoreductase | Isoprenoid Biosynthesis
- H2O + Acetyl-CoA + Acetoacetyl-CoA => CoA + H+ + HMG-CoA in the cytoplasm. (S)-3-Hydroxy-3-methylglutaryl-CoA acetoacetyl-CoA-lyase (EC 2.3.3.10, 4.1.3.5), encoded by peg1752.

De Novo Pyrimidine Synthesis | Allantoin degradation | YgfZ | Zinc regulated enzymes
- H2O + S-Dihydroorotate <=> H+ + N-Carbamoyl-L-aspartate in the cytoplasm. (S)-Dihydroorotate amidohydrolase (EC 3.5.2.3), encoded by peg1413.

Pentose phosphate pathway | Sugar utilization in Thermotoga | Entner-Doudoroff Pathway
- H2O + 6-phospho-D-glucono-1-5-lactone <=> H+ + 6-Phospho-D-gluconate in the cytoplasm. 6-Phospho-D-glucono-1,5-lactone lactonohydrolase (EC 3.1.1.31), encoded by peg866.

Chitin and N-acetylglucosamine utilization | Sugar utilization in Thermotogales | Sialic Acid Metabolism
- H2O + N-Acetyl-D-glucosamine 6-phosphate <=> Acetate + D-Glucosamine phosphate in the cytoplasm. N-Acetyl-D-glucosamine-6-phosphate amidohydrolase (EC 3.5.1.25), encoded by peg1774.

UDP-N-acetylmuramate from Fructose-6-phosphate Biosynthesis | Sialic Acid Metabolism
- D-Glucosamine1-phosphate <=> D-Glucosamine phosphate in the cytoplasm. D-Glucosamine 1-phosphate 1,6-phosphomutase (EC 5.4.2.10), encoded by (peg976) or (peg908).

Archaeal lipids | Carotenoids | Polyprenyl Diphosphate Biosynthesis
- Isopentenyldiphosphate + Farnesyldiphosphate => PPi + Geranylgeranyl diphosphate in the cytoplasm. trans,trans-Farnesyl-diphosphate:isopentenyl-diphosphate (EC 2.5.1.29), encoded by (peg2247 and peg2248) or (peg1604) or (peg2116) or (peg1604).

Leucine Degradation and HMG-CoA Metabolism | Archaeal lipids | Mevalonate Branch of Isoprenoid Biosynthesis | Isoprenoid Biosynthesis
- 2 NADPH + 2 H+ + HMG-CoA => 2 NADP + CoA + Mevalonic acid in the cytoplasm. (R)-Mevalonate:NADP+ oxidoreductase (CoA acylating) (EC 1.1.1.34), encoded by peg1753.

Folate Biosynthesis | Folate Biosynthesis (Phoenix Copy) | Nucleoside triphosphate pyrophosphohydrolase MazG
- H2O + dUTP => PPi + dUMP in the cytoplasm. dUTP nucleotidohydrolase (EC 3.6.1.19, 3.6.1.23), encoded by peg2272.

Deoxyribose and Deoxynucleoside Catabolism | Adenosyl nucleosidases | Purine conversions | pyrimidine conversions
- Phosphate + N-Ribosylnicotinamide <=> Nicotinamide + Ribose 1-phosphate in the cytoplasm. N-Ribosylnicotinamide:orthophosphate ribosyltransferase (EC 2.4.2.1), encoded by peg290.
- Phosphate + Nicotinate D-ribonucleoside <=> Niacin + Ribose 1-phosphate in the cytoplasm. Nicotinate D-ribonucleoside:orthophosphate ribosyltransferase (EC 2.4.2.1), encoded by peg290.

Folate Biosynthesis | Folate Biosynthesis (Phoenix Copy) | Folate transporters | 5-FCL-like protein | One-carbon metabolism by tetrahydropterines | Serine-glyoxylate cycle
- ATP + 5-Formyltetrahydrofolate => ADP + Phosphate + 5-10-Methenyltetrahydrofolate in the cytoplasm. 5-Formyltetrahydrofolate cyclo-ligase (ADP-forming) (EC 6.3.3.2), encoded by peg727.

Fructooligosaccharides(FOS) and Raffinose Utilization | Sucrose utilization | Sucrose-specific PTS | Sucrose Metabolism
- H2O + Melitose <=> D-Fructose + Melibiose in the cytoplasm. Raffinose fructohydrolase (EC 3.2.1.26), encoded by peg2051.
- H2O + 6-Phosphosucrose <=> D-glucose-6-phosphate + D-Fructose in the cytoplasm. Sucrose 6-phosphate fructohydrolase (EC 3.2.1.26), encoded by peg2051.

Common Pathway For Synthesis of Aromatic Compounds (DAHP synthase to chorismate) | Chorismate Synthesis
- NADP + Shikimate <=> NADPH + H+ + 3-Dehydroshikimate in the cytoplasm. Shikimate:NADP+ 5-oxidoreductase (EC 1.1.1.25, 1.1.1.282), encoded by peg488 and peg490.

Coenzyme A Biosynthesis | Branched-Chain Amino Acid Biosynthesis
- NADP + Pantoate <=> NADPH + H+ + 2-Dehydropantoate in the cytoplasm. (R)-Pantoate:NADP+ 2-oxidoreductase (EC 1.1.1.169), encoded by peg1401.

Dehydrogenase complexes | Lipoic acid metabolism | Acetoin, butanediol metabolism
- Acetyl-CoA + Dihydrolipoamide <=> CoA + S-Acetyldihydrolipoamide in the cytoplasm. acetyl-CoA:enzyme N6-(dihydrolipoyl)lysine S-acetyltransferase (EC 2.3.1.12), encoded by peg1265.

Isoleucine degradation | Valine degradation
- Dihydrolipoamide + Isobutyryl-CoA <=> CoA + S-(2-Methylpropionyl)-dihydrolipoamide in the cytoplasm. 2-methylpropanoyl-CoA:enzyme N6-(dihydrolipoyl)lysine (EC 2.3.1.168), encoded by peg1402.
- Dihydrolipoamide + 2-Methylbutyryl-CoA <=> CoA + S-(2-Methylbutanoyl)-dihydrolipoamide-E in the cytoplasm. (S)-2-methylbutanoyl-CoA:enzyme N6-(dihydrolipoyl)lysine (EC 2.3.1.168), encoded by peg1402.

Peptidoglycan Biosynthesis | Methicillin resistance in Staphylococci | Peptidoglycan Biosynthesis 2
- ATP + meso-2,6-Diaminopimelate + UDP-N-acetylmuramoyl-L-alanyl-D-glutamate => ADP + Phosphate + H+ + UDP-N-acetylmuramoyl-L-alanyl-D-gamma-glutamyl-meso-2-6-diaminopimelate in the cytoplasm. UDP-N-acetylmuramoyl-L-alanyl-D-glutamate:meso-2,6- (EC 6.3.2.13), no gene assigned.

Alpha-acetolactate operon | Murein hydrolase regulation and cell death | Acetoin, butanediol metabolism
- H+ + ALCTT => CO2 + ACTN in the cytoplasm. 2-Acetolactate carboxy-lyase (EC 4.1.1.5), encoded by peg1800.

Siderophore enterobactin biosynthesis and ferric enterbactin transport | NAD and NADP cofactor biosynthesis global | Chorismate: Intermediate for synthesis of PAPA antibiotics, PABA, anthranilate, 3-hydroxyanthranilate and more.
- H2O + Isochorismate => Pyruvate + 2,3-Dihydroxy-2,3-dihydrobenzoate in the cytoplasm. Isochorismate pyruvate-hydrolase (EC 3.3.2.1), encoded by peg2684.

Branched-Chain Amino Acid Biosynthesis | Acetoin, butanediol metabolism
- TPP + ALCTT <=> Pyruvate + 2-Hydroxyethyl-ThPP in the cytoplasm. 2-Acetolactate pyruvate-lyase (carboxylating) (EC 2.2.1.6), encoded by peg1801.

Folate Biosynthesis | Folate Biosynthesis (Phoenix Copy) | YgfZ
- ABEE + 6-hydroxymethyl dihydropterin <=> H2O + Dihydropteroate in the cytoplasm. 2-Amino-4-hydroxy-6-hydroxymethyl-7,8-dihydropteridine:4- (EC 2.5.1.15), no gene assigned.

Dehydrogenase complexes | Pyruvate metabolism II: acetyl-CoA, acetogenesis from pyruvate
- Lipoamide + 2-Hydroxyethyl-ThPP <=> TPP + S-Acetyldihydrolipoamide in the cytoplasm. 2-(alpha-Hydroxyethyl)thiamine diphosphate:lipoamide (EC 1.2.4.1), encoded by peg1263 and peg1264.

Proline Synthesis | YgfZ | Proline, 4-hydroxyproline uptake and utilization
- NADPH + L-Glutamyl 5-phosphate => NADP + Phosphate + L-Glutamate5-semialdehyde in the cytoplasm. L-Glutamate-5-semialdehyde:NADP+ 5-oxidoreductase (phosphorylationg) (EC 1.2.1.41), encoded by peg2303.

Protocatechuate branch of beta-ketoadipate pathway
- H+ + 4-Carboxymuconolactone => CO2 + 3-oxoadipate-enol-lactone in the cytoplasm. 4-Carboxymuconolactone carboxy-lyase (EC 4.1.1.44), encoded by peg1174 and peg1175.

Tryptophan synthesis
- H+ + 1-(2-carboxyphenylamino)-1-deoxyribulose 5-phosphate => H2O + CO2 + Indoleglycerol phosphate in the cytoplasm. 1-(2-Carboxyphenylamino)-1-deoxy-D-ribulose-5-phosphate (EC 4.1.1.48), encoded by peg95.

Butanol Biosynthesis | Acetone Butanol Ethanol Synthesis
- NADH + H+ + Butanal <=> NAD + n-Butanol in the cytoplasm. rxn02527 (EC 1.1.1.-), encoded by peg2071.

Acetoin, butanediol metabolism
- NAD + (S,S)-2,3-Butanediol <=> NADH + H+ + ACTN in the cytoplasm. (S,S)-Butane-2,3-diol:NAD+ oxidoreductase, encoded by peg2125.

Central meta-cleavage pathway of aromatic compound degradation
- 2-Hydroxymuconate <=> 4-Oxalocrotonate in the cytoplasm. 4-oxalocrotonate tautomerase (EC 5.3.2.-, 5.3.2.6), encoded by peg1461.

Menaquinone and Phylloquinone Biosynthesis | Muconate lactonizing enzyme family
- SHCHC => H2O + Succinylbenzoate in the cytoplasm. O-succinylbenzoate-CoA synthase (EC 4.2.1.113), encoded by peg447.

YgfZ | Histidine Biosynthesis | Zinc regulated enzymes
- H2O + Phosphoribosyl-ATP => PPi + Phosphoribosyl-AMP in the cytoplasm. Phosphoribosyl-ATP pyrophosphohydrolase (EC 3.6.1.31), encoded by peg1386 and peg1387.
- H2O + Phosphoribosyl-AMP <=> phosphoribosylformiminoaicar-phosphate in the cytoplasm. 1-(5-phospho-D-ribosyl)-AMP 1,6-hydrolase (EC 3.5.4.19), encoded by peg1386 and peg1387.

Quinolinic acid and its derivatives | YgfZ | Cobalt-zinc-cadmium resistance | NAD and NADP cofactor biosynthesis global | NAD regulation
- Glycerone-phosphate + Iminoaspartate => 2 H2O + Phosphate + H+ + Quinolinate in the cytoplasm. quinolinate synthase (EC 2.5.1.72), no gene assigned.

De Novo Purine Biosynthesis | Glutathione-regulated potassium-efflux system and associated functions
- 10-Formyltetrahydrofolate + GAR <=> H+ + Tetrahydrofolate + N-Formyl-GAR in the cytoplasm. 10-Formyltetrahydrofolate:5'-phosphoribosylglycinamide (EC 2.1.2.2), encoded by peg1718.

Histidine Biosynthesis | Tryptophan synthesis
- phosphoribosylformiminoaicar-phosphate <=> phosphoribulosylformimino-AICAR-phosphate in the cytoplasm. N-(5'-Phospho-D-ribosylformimino)-5-amino-1- (EC 5.3.1.16), encoded by peg1389.

Coenzyme B12 biosynthesis
- ATP + Cob(I)yrinate diamide <=> Triphosphate + Adenosyl cobyrinate diamide in the cytoplasm. ATP:cob(I)yrinic acid-a,c-diamide Cobeta-adenosyltransferase (EC 2.5.1.17), encoded by peg2230.
- ATP + Cbl <=> Calomide + Triphosphate in the cytoplasm. cob(I)alamin adenosyltransferase (EC 2.5.1.17), encoded by peg2230.

Peptidoglycan Biosynthesis | UDP-N-acetylmuramate from Fructose-6-phosphate Biosynthesis | Sialic Acid Metabolism
- Acetyl-CoA + D-Glucosamine1-phosphate => CoA + H+ + N-Acetyl-D-glucosamine1-phosphate in the cytoplasm. Acetyl-CoA:D-glucosamine-1-phosphate N-acetyltransferase (EC 2.3.1.157), encoded by peg2510.

Polyprenyl Diphosphate Biosynthesis | Isoprenoid Biosynthesis
- Isopentenyldiphosphate + Farnesyldiphosphate => PPi + trans,trans,cis-Geranylgeranyl diphosphate in the cytoplasm. Farnesyl diphosphate:Isopentenyl diphosphate farnesyl transferase (EC 2.5.1.-), encoded by peg1547.
- 7 Isopentenyldiphosphate + trans,trans,cis-Geranylgeranyl diphosphate => 7 PPi + Bactoprenyl diphosphate in the cytoplasm. di-trans,poly-cis-Decaprenyl-diphosphate:isopentenyl-diphosphate (EC 2.5.1.31), encoded by peg1547.

D-Sorbitol(D-Glucitol) and L-Sorbose Utilization | Hexitol degradation
- NAD + Sorbitol 6-phosphate <=> NADH + H+ + D-fructose-6-phosphate in the cytoplasm. D-sorbitol-6-phosphate:NAD 2-oxidoreductase (EC 1.1.1.140), encoded by peg2657.

polyprenyl synthesis | Nonmevalonate Branch of Isoprenoid Biosynthesis | Teichoic and lipoteichoic acids biosynthesis | Isoprenoid Biosynthesis
- CTP + 2-C-methyl-D-erythritol4-phosphate <=> PPi + 4--cytidine5-diphospho-2-C-methyl-D-erythritol in the cytoplasm. CTP: 2-C-Methyl-D-erythritol 4-phosphate cytidylyltransferase (EC 2.7.7.60), encoded by peg1055.

polyprenyl synthesis | Nonmevalonate Branch of Isoprenoid Biosynthesis | Isoprenoid Biosynthesis
- ATP + 4--cytidine5-diphospho-2-C-methyl-D-erythritol <=> ADP + 2-phospho-4--cytidine5-diphospho-2-C-methyl-D-erythritol in the cytoplasm. ATP: 4-(Cytidine 5'-diphospho)-2-C-methyl-D-erythritol (EC 2.7.1.148), encoded by peg2516.

LOS core oligosaccharide biosynthesis | Capsular heptose biosynthesis
- H2O + D-Glycero-D-manno-heptose1-7-bisphosphate => Phosphate + H+ + D-Glycero-D-manno-heptose1-phosphate in the cytoplasm. D-glycero-D-manno-heptose 1,7-bisphosphate phosphatase (EC 3.1.3.82), encoded by peg2715.

Glutaredoxins
- NADPH + FMN + H+ => NADP + FMNH2 in the cytoplasm. FMNH2:NADP+ oxidoreductase (EC 1.5.1.-, 1.5.1.29, 1.5.1.38), encoded by (peg571) or (peg1833) or (peg15).

L-ascorbate utilization (and related gene clusters) | L-Arabinose utilization
- L-ribulose-5-phosphate <=> D-Xylulose5-phosphate in the cytoplasm. L-ribulose-5-phosphate 4-epimerase (EC 5.1.3.4), encoded by peg2660.

Experimental tye | YgfZ | Heme and Siroheme Biosynthesis
- 2 S-Adenosyl-L-methionine + CoproporphyrinogenIII <=> 2 CO2 + 2 L-Methionine + ProtoporphyrinogenIX + 2 5'-Deoxyadenosine in the cytoplasm. coproporphyrinogen-III:S-adenosyl-L-methionine (EC 1.3.98.3, 1.3.99.22), encoded by peg1533.

Threonine anaerobic catabolism gene cluster
- CoA + 2-Oxobutyrate <=> Formate + Propionyl-CoA in the cytoplasm. Acetyl-CoA:formate C-acetyltransferase (EC 2.3.1.-, 2.3.1.54), encoded by peg1367.

Cobalamin synthesis | Coenzyme B12 biosynthesis
- ATP + Cobinamide <=> Triphosphate + Adenosyl cobinamide in the cytoplasm. ATP:cobinamide Cobeta-adenosyltransferase (EC 2.5.1.17), encoded by peg2230.

High affinity phosphate transporter and control of PHO regulon | P uptake (cyanobacteria) | Phosphate metabolism
- H2O [cytoplasm] + ATP [cytoplasm] + Phosphate [extracellular] <=> ADP [cytoplasm] + 2 Phosphate [cytoplasm] + H+ [cytoplasm]. Orthophosphate-ABC transport (EC 3.6.3.27, 3.A.1.7.-, 7.3.2.1), encoded by (peg896 and peg897 and peg898 and peg899 and peg900) or (peg1239).

Transport of Manganese
- H2O [cytoplasm] + ATP [cytoplasm] + Mn2+ [extracellular] => ADP [cytoplasm] + Phosphate [cytoplasm] + Mn2+ [cytoplasm] + H+ [cytoplasm]. Manganese-ABC transport (EC 3.6.3.35, 3.A.1.15.-, 7.2.2.c), encoded by peg2359 and peg2360 and peg2361.
- Mn2+ [extracellular] + H+ [extracellular] => Mn2+ [cytoplasm] + H+ [cytoplasm]. manganese transport in via proton symport (EC 2.A.55.-.-), encoded by (peg2351) or (peg57) or (peg1938) or (peg349).

Transport of Zinc
- H2O [cytoplasm] + ATP [cytoplasm] + Zn2+ [extracellular] => ADP [cytoplasm] + Phosphate [cytoplasm] + Zn2+ [cytoplasm] + H+ [cytoplasm]. Zinc-ABC transport (EC 3.A.1.15.-, 7.2.2.s), encoded by (peg2365 and peg256 and peg640) or (peg2365 and peg2371 and peg255 and peg256 and peg640) or (peg2371 and peg255 and peg256).

Arginine and Ornithine Degradation
- H2O [cytoplasm] + ATP [cytoplasm] + L-Arginine [extracellular] => ADP [cytoplasm] + Phosphate [cytoplasm] + L-Arginine [cytoplasm] + H+ [cytoplasm]. L-Arginine-ABC transport (EC 3.6.3.21, 3.A.1.3.-), no gene assigned.

ABC transporter glutamine (TC 3.A.1.3.2)
- H2O [cytoplasm] + ATP [cytoplasm] + L-Glutamine [extracellular] => ADP [cytoplasm] + Phosphate [cytoplasm] + L-Glutamine [cytoplasm] + H+ [cytoplasm]. L-Glutamine-ABC transport (EC 3.6.3.21, 7.4.2.1), encoded by (peg1966 and peg1967 and peg1968 and peg1969) or (peg2782 and peg2783 and peg2784).

Alkanesulfonate assimilation
- H2O [cytoplasm] + ATP [cytoplasm] + Nitrate [extracellular] => ADP [cytoplasm] + Phosphate [cytoplasm] + H+ [cytoplasm] + Nitrate [cytoplasm]. Nitrate-ABC transport (EC 3.6.3.26, 7.3.2.e), encoded by peg2386.
- H2O [cytoplasm] + ATP [cytoplasm] + Taurine [extracellular] => ADP [cytoplasm] + Phosphate [cytoplasm] + H+ [cytoplasm] + Taurine [cytoplasm]. Taurine-ABC transport (EC 3.6.3.36, 3.A.1.17.-), encoded by peg2386 and peg2389 and peg2390.

ECF class transporters
- H2O [cytoplasm] + ATP [cytoplasm] + Thiamin [extracellular] => ADP [cytoplasm] + Phosphate [cytoplasm] + H+ [cytoplasm] + Thiamin [cytoplasm]. Thiamin-ABC transport (EC 7.6.2.p), encoded by peg307.

Purine Utilization | Hydantoin metabolism
- H+ [extracellular] + Uracil [extracellular] <=> H+ [cytoplasm] + Uracil [cytoplasm]. Uracil ion-coupled transport (EC 2.A.40.-.-), encoded by peg1415.

Purine Utilization
- H+ [extracellular] + XAN [extracellular] <=> H+ [cytoplasm] + XAN [cytoplasm]. Xanthine ion-coupled transport (EC 2.A.40.-.-), encoded by peg1075.

Potassium homeostasis
- K+ [extracellular] <=> K+ [cytoplasm]. Potassium uptake (EC 1.A.1.-.-), encoded by peg796.

Sodium Hydrogen Antiporter
- H+ [cytoplasm] + Na+ [extracellular] <=> H+ [extracellular] + Na+ [cytoplasm]. Proton sodium antiport, encoded by peg636.

Thioredoxin-disulfide reductase | Glycine reductase, sarcosine reductase and betaine reductase | pyrimidine conversions | Wyeosine-MimG Biosynthesis
- NADPH + H+ + trdox <=> NADP + trdrd in the cytoplasm. TRDR (EC 1.6.4.5, 1.8.1.9), encoded by (peg907) or (peg817).

ZZ gjo need homes
- L-Glutamate [extracellular] + H+ [extracellular] <=> L-Glutamate [cytoplasm] + H+ [cytoplasm]. GLUt2, no gene assigned.

Threonine degradation | Threonine anaerobic catabolism gene cluster
- H+ [extracellular] + L-Threonine [extracellular] <=> H+ [cytoplasm] + L-Threonine [cytoplasm]. THRt2, no gene assigned.

Glycine and Serine Utilization | Threonine anaerobic catabolism gene cluster | Pyruvate Alanine Serine Interconversions
- L-Serine [extracellular] + H+ [extracellular] <=> L-Serine [cytoplasm] + H+ [cytoplasm]. SERt2 (EC 2.A.42.-.-), encoded by peg991.

Cobalt-zinc-cadmium resistance
- Zn2+ [cytoplasm] + H+ [extracellular] + K+ [extracellular] <=> Zn2+ [extracellular] + H+ [cytoplasm] + K+ [cytoplasm]. ZN2t4, encoded by peg2515.
- H+ [extracellular] + K+ [extracellular] + Cd2+ [cytoplasm] <=> H+ [cytoplasm] + K+ [cytoplasm] + Cd2+ [extracellular]. cadminum transport out via antiport, encoded by peg2515.

Terminal cytochrome C oxidases | Copper homeostasis | Terminal cytochrome C oxidases copy
- H2O [cytoplasm] + ATP [cytoplasm] + Cu2+ [cytoplasm] => ADP [cytoplasm] + Phosphate [cytoplasm] + Cu2+ [extracellular] + H+ [cytoplasm]. Copper export via ATPase (EC 3.6.3.-, 3.6.3.4, 3.A.3.-.-), encoded by (peg2) or (peg1713) or (peg134).
- H2O [cytoplasm] + ATP [cytoplasm] + Cu2+ [extracellular] => ADP [cytoplasm] + Phosphate [cytoplasm] + Cu2+ [cytoplasm] + H+ [cytoplasm]. Copper transport via ABC system, encoded by (peg2) or (peg1713) or (peg134).

Transport of Iron | Campylobacter Iron Metabolism | Iron acquisition in Vibrio
- H2O [cytoplasm] + ATP [cytoplasm] + Fe2+ [extracellular] => ADP [cytoplasm] + Phosphate [cytoplasm] + H+ [cytoplasm] + Fe2+ [cytoplasm]. iron (II) transport via ABC system, encoded by peg1788.

D-Tagatose and Galactitol Utilization
- Phosphoenolpyruvate [cytoplasm] + Dulcose [extracellular] <=> Pyruvate [cytoplasm] + Galactitol 1-phosphate [cytoplasm]. Galactitol transport via PEP:Pyr PTS, encoded by peg1729 and peg1730 and peg2633 and peg2634 and peg2635.

D-gluconate and ketogluconates metabolism
- H+ [extracellular] + GLCN [extracellular] <=> H+ [cytoplasm] + GLCN [cytoplasm]. D-gluconate transport via proton symport, encoded by peg242.

Osmoregulation | Glycerol fermenation to 1,3-propanediol | Dihydroxyacetone kinases | Glycerol and Glycerol-3-phosphate Uptake and Utilization
- Glycerol [cytoplasm] <=> Glycerol [extracellular]. glycerol transport in/out via diffusion reversible, encoded by (peg793) or (peg653).

Inositol catabolism
- H+ [extracellular] + L-Inositol [extracellular] <=> H+ [cytoplasm] + L-Inositol [cytoplasm]. inositol transport in via proton symport, encoded by peg1728.

Mannose Metabolism | Sialic Acid Metabolism
- Phosphoenolpyruvate [cytoplasm] + D-Mannose [extracellular] <=> Pyruvate [cytoplasm] + D-mannose-6-phosphate [cytoplasm]. D-mannose transport via PEP:Pyr PTS, encoded by (peg1729 and peg1730 and peg2760 and peg2761 and peg2762) or (peg1729 and peg1730 and peg2761 and peg2762 and peg415).

Melibiose Utilization
- H+ [extracellular] + Melibiose [extracellular] <=> H+ [cytoplasm] + Melibiose [cytoplasm]. melibiose transport in via symport, encoded by peg1783.

Campylobacter Iron Metabolism
- Mg [extracellular] => Mg [cytoplasm]. magnesium transport in/out via permease (no H+) (EC 1.A.35.-.-), encoded by (peg729) or (peg870 and peg871).
- Co2+ [extracellular] => Co2+ [cytoplasm]. cobalt transport in/out via permease (no H+), encoded by (peg729) or (peg870 and peg871).

Mannitol Utilization
- Phosphoenolpyruvate [cytoplasm] + D-Mannitol [extracellular] <=> Pyruvate [cytoplasm] + D-mannitol-1-phosphate [cytoplasm]. mannitol transport via PEP:Pyr PTS, encoded by peg1729 and peg1730 and peg2817 and peg2819.

Riboflavin, FMN and FAD metabolism | ECF class transporters
- H+ [extracellular] + Riboflavin [extracellular] <=> H+ [cytoplasm] + Riboflavin [cytoplasm]. riboflavin transport in/out via proton symport, no gene assigned.

HPr catabolite repression system | Galactose-inducible PTS | Fructose and Mannose Inducible PTS | Sucrose-specific PTS | Mannitol Utilization
- Phosphoenolpyruvate [cytoplasm] + Sucrose [extracellular] <=> Pyruvate [cytoplasm] + 6-Phosphosucrose [cytoplasm]. sucrose transport via PEP:Pyr PTS, encoded by peg1729 and peg1730 and peg2048.

Amidase clustered with urea and nitrile hydratase functions | Urea decomposition
- Urea [extracellular] <=> Urea [cytoplasm]. Urea transport via facilitate diffusion, no gene assigned.

Methionine Biosynthesis | Cysteine Biosynthesis
- H2S2O3 + O-Acetyl-L-serine + trdrd <=> Acetate + Sulfite + L-Cysteine + trdox in the cytoplasm. cysteine synthase (Thiosulfate) (EC 2.5.1.47, 2.5.1.49), encoded by peg492.

Glycogen metabolism | Maltose and Maltodextrin Utilization
- Phosphate + H+ + Glycogen <=> Glucose-1-phosphate + glycogen(n-1) in the cytoplasm. cpd00155 phosphorylase, encoded by peg1984.

Methionine Biosynthesis | Autoinducer 2 (AI-2) transport and processing (lsrACDBFGE operon)
- S-Ribosylhomocysteine <=> Homocysteine + 4-5-dihydroxy-2-3-pentanedione in the cytoplasm. S-(5-deoxy-D-ribos-5-yl)-L-homocysteine homocysteine-lyase (EC 4.4.1.21), encoded by peg758.

Peptide methionine sulfoxide reductase
- H2O + L-Methionine + trdox <=> L-Methionine S-oxide + trdrd in the cytoplasm. L-methionine:oxidized-thioredoxin S-oxidoreductase (EC 1.8.4.13, 1.8.4.14), encoded by peg1162.
- H2O + trdox + Peptide-L-methionine <=> trdrd + Peptide-L-methionine (R)-S-oxide in the cytoplasm. peptide-methionine:thioredoxin-disulfide S-oxidoreductase (EC 1.8.4.12), encoded by peg1489.

Glycine and Serine Utilization | Glycine cleavage system | Photorespiration (oxidative C2 cycle)
- NAD + Dihydrolipolprotein <=> NADH + H+ + Lipoylprotein in the cytoplasm. dihydrolipoylprotein:NAD+ oxidoreductase (EC 1.8.1.4), encoded by (peg1129) or (peg1129).

Dehydrogenase complexes | Lipoic acid metabolism | Leucine Degradation and HMG-CoA Metabolism | Isoleucine degradation | Branched chain amino acid degradation regulons | Valine degradation
- Dihydrolipoamide + Isovaleryl-CoA <=> CoA + S-(3-Methylbutanoyl)-dihydrolipoamide-E in the cytoplasm. 3-methylbutanoyl-CoA:enzyme N6-(dihydrolipoyl)lysine (EC 2.3.1.168), encoded by peg1402.

Glycine and Serine Utilization | Glycine cleavage system | Photorespiration (oxidative C2 cycle) | YgfZ
- Tetrahydrofolate + S-Aminomethyldihydrolipoylprotein => NH3 + 5-10-Methylenetetrahydrofolate + Dihydrolipolprotein in the cytoplasm. S-aminomethyldihydrolipoylprotein:(6S)-tetrahydrofolate (EC 2.1.2.10), encoded by peg1129.

Fatty Acid Biosynthesis FASII | Na+ translocating decarboxylases and related biotin-dependent enzymes
- Acetyl-CoA + Carboxybiotin-carboxyl-carrier protein <=> Malonyl-CoA + Holo-[carboxylase] in the cytoplasm. Acetyl-CoA:carbon-dioxide ligase (ADP-forming) (EC 6.4.1.2), encoded by peg2056 and peg2057.

Glu-tRNA(Gln) transamidation | tRNA aminoacylation | Heme and Siroheme Biosynthesis
- ATP + L-Glutamate + H+ + tRNA-Glu => PPi + AMP + L-Glutamyl-tRNA-Glu in the cytoplasm. L-Glutamate:tRNA(Glu) ligase (AMP-forming) (EC 6.1.1.17, 6.1.1.24), encoded by peg2260.

Dehydrogenase complexes | Glycine cleavage system | Lipoic acid metabolism
- ATP + H+ + Lipoate <=> PPi + Lipoyl-AMP in the cytoplasm. ATP:lipoate adenylyltransferase (EC 2.7.7.63), encoded by (peg2499) or (peg1435).

Murein hydrolase regulation and cell death
- H2O + Pyruvate + Ubiquinone-8 => CO2 + Acetate + Ubiquinol-8 in the cytoplasm. pyruvate oxidase (EC 1.2.2.2, 1.2.5.1), encoded by peg444.

Glycine reductase, sarcosine reductase and betaine reductase
- H2O2 + trdrd => 2 H2O + trdox in the cytoplasm. hydrogen peroxide reductase (thioredoxin) (EC 1.11.1.-), encoded by (peg272) or (peg785).

Alanine biosynthesis | YgfZ | tRNA modification Bacteria | mcm5s2U biosynthesis in tRNA | Flavohaemoglobin | mnm5U34 biosynthesis bacteria | Fe-S cluster assembly | tRNA modification yeast cytoplasmic | tRNA modification Archaea
- ATP + L-Tyrosine + L-Cysteine + 1-deoxy-D-xylulose5-phosphate => H2O + CO2 + PPi + AMP + L-Alanine + 4-Methyl-5--2-phosphoethyl-thiazole + 4-Hydroxy-benzylalcohol in the cytoplasm. thiazole phosphate synthesis, encoded by peg1204 and peg1205 and peg1246.

Teichuronic acid biosynthesis
- 45 H+ + 45 UDPglucuronate + 45 UDP-N-acetyl-D-galactosamine <=> 45 UDP + 45 UMP + teichuronic acid (GlcA + GalNac, 45 repeating unit) in the cytoplasm. teichuronic acid (n=45), unlinked, GalNAc-GlcA repeated, encoded by peg247.

F0F1-type ATP synthase
- ADP [cytoplasm] + Phosphate [cytoplasm] + 4 H+ [extracellular] <=> H2O [cytoplasm] + ATP [cytoplasm] + 3 H+ [cytoplasm]. ATP synthase (four protons for one ATP) (EC 3.6.3.14, 7.1.2.2), encoded by peg1116 and peg1117 and peg1118 and peg1119 and peg1120 and peg1121 and peg1122 and peg1123.

Formate hydrogenase
- 2 H+ [cytoplasm] + H2 [cytoplasm] + Ubiquinone-8 [cytoplasm] => 2 H+ [extracellular] + Ubiquinol-8 [cytoplasm]. hydrogenase (ubiquinone-8: 2 protons) (EC 1.18.99.1), encoded by (peg2150) or (peg41).

D-Sorbitol(D-Glucitol) and L-Sorbose Utilization
- Phosphoenolpyruvate [cytoplasm] + Sorbitol [extracellular] <=> Pyruvate [cytoplasm] + Sorbitol 6-phosphate [cytoplasm]. D-sorbitol transport via PEP:Pyr PTS, encoded by peg1729 and peg1730 and peg2649 and peg2650 and peg2651.

Streptococcus pyogenes Virulome | Teichoic and lipoteichoic acids biosynthesis | Methicillin resistance in Staphylococci | D-Alanyl Lipoteichoic Acid Biosynthesis
- 45 ATP + 45 D-Alanine + Prenol-45n teichoic acid => 45 PPi + 45 AMP + Prenol-45n teichoic acid-alanine substituted in the cytoplasm. D-alanine-poly(phosphoribitol) ligase (EC 6.1.1.13), encoded by peg786 and peg787 and peg788 and peg789.

Peptidoglycan Biosynthesis | Type IV pilus | Peptidoglycan Biosynthesis 2
- Undecaprenyl-diphospho-N-acetylmuramoyl--N-acetylglucosamine-L-ala-D-glu-meso-2-6-diaminopimeloyl-D-ala-D-ala + Peptidoglycan polymer (n-1 subunits) <=> Bactoprenyl diphosphate + Peptidoglycan polymer (n subunits) in the cytoplasm. Peptidoglycan subunit synthesis, encoded by (peg802) or (peg1442) or (peg1694).

CO2 uptake, carboxysome
- Cl- [extracellular] <=> Cl- [cytoplasm]. chlorideion transport out via diffusion, no gene assigned.

Dehydrogenase complexes | Protein degradation
- H2O + H+ + met-L-ala-L <=> L-Alanine + L-Methionine in the cytoplasm. aminopeptidase, encoded by (peg1045) or (peg1611).